One subsystem of iAP1008 (ZenglerLab/AspergillusGEM), a genome-scale metabolic model of an organism or community that the file does not name: 51 reactions and 58 genes.

1. 2 aceto 2 hydroxybutanoate synthase  mitochondrial, EC 2.2.1.6
   2-Oxobutanoate + H+ + Pyruvate -> (S)-2-Aceto-2-hydroxybutanoate + CO2  (_m)
   Genes: APT_2811 and APT_4431

2. Ketol acid reductoisomerase  2 Aceto 2 hydroxybutanoate   mitochondrial, EC 1.1.1.86
   (S)-2-Aceto-2-hydroxybutanoate + H+ + NADPH -> (R)-2,3-Dihydroxy-3-methylpentanoate + NADP+  (_m)
   Genes: APT_4230

3. Dihydroxy acid dehydratase  2 3 dihydroxy 3 methylpentanoate   mitochondrial, EC 4.2.1.9
   (R)-2,3-Dihydroxy-3-methylpentanoate -> (S)-3-Methyl-2-oxopentanoate + H2O  (_m)
   Genes: APT_8308 or APT_8959 or APT_9759 or APT_10680

4. Isoleucine transaminase  mitochondrial, EC 2.6.1.42
   2-Oxoglutarate + L-Isoleucine <-> (S)-3-Methyl-2-oxopentanoate + L-Glutamate  (_m)
   Genes: APT_4768 or APT_4768 or APT_4768

5. 3-methyl-2-oxobutanoate dehydrogenase, 3-Methyl-2-oxopentanoate transforming
   (S)-3-Methyl-2-oxopentanoate + H+ + Thiamine diphosphate -> CO2 + 2-Methyl-1-hydroxybutyl-ThPP  (_m)
   Genes: APT_636 and APT_1529

6. 3-methyl-2-oxobutanoate dehydrogenase, 2-Methyl-1-hydroxybutyl-ThPP transforming
   Lipoamide + 2-Methyl-1-hydroxybutyl-ThPP -> Thiamine diphosphate + S-(2-Methylbutanoyl)-dihydrolipoamide  (_m)
   Genes: APT_636 and APT_1529

7. dihydrolipoyllysine-residue (2-methylpropanoyl)transferase, 2-Methylbutanoyl-CoA forming
   CoA + S-(2-Methylbutanoyl)-dihydrolipoamide -> Dihydrolipoamide + (S)-2-Methylbutanoyl-CoA  (_m)
   Genes: APT_5897

8. 2-methylacyl-coa dehydrogenase, trans-2-Methylbut-2-enoyl-CoA forming
   FAD + (S)-2-Methylbutanoyl-CoA -> FADH2 + trans-2-Methylbut-2-enoyl-CoA  (_m)
   Genes: APT_2707 or APT_2334 or APT_1842

9. enoyl-coa hydratase, 3-Hydroxy-2-methylbutyryl-CoA forming
   H2O + trans-2-Methylbut-2-enoyl-CoA -> (S)-3-Hydroxy-2-methylbutyryl-CoA  (_m)
   Genes: APT_4231 or APT_7657 or APT_2396 or APT_2404

10. (2S,3S)-3-hydroxy-2-methylbutanoyl-CoA:NAD+ oxidoreductase
   NAD+ + (S)-3-Hydroxy-2-methylbutyryl-CoA <-> H+ + NADH + 2-Methyl-3-acetoacetyl-CoA  (_m)
   Genes: APT_4552

11. Acetyl-CoA C-acyltransferase
   CoA + 2-Methyl-3-acetoacetyl-CoA -> Acetyl-CoA + Propanoyl-CoA  (_m)
   Genes: APT_3024 or APT_9321

12. 2 isopropylmalate synthase  mitochondrial, EC 2.3.3.13
   3-Methyl-2-oxobutanoate + Acetyl-CoA + H2O -> 3-Carboxy-3-hydroxy-4-methylpentanoate + CoA + H+  (_m)
   Genes: APT_5407

13. 3-methyl-2-oxobutanoate dehydrogenase, EC 1.2.4.4
   3-Methyl-2-oxobutanoate + H+ + Thiamine diphosphate -> CO2 + 2-Methyl-1-hydroxypropyl-ThPP  (_m)
   Genes: APT_636 and APT_1529

14. 3-methyl-2-oxobutanoate dehydrogenase, 2-Methyl-1-hydroxypropyl-ThPP transforming
   Lipoamide + 2-Methyl-1-hydroxypropyl-ThPP -> Thiamine diphosphate + S-(2-Methylpropanoyl)-dihydrolipoamide  (_m)
   Genes: APT_636 and APT_1529

15. dihydrolipoyllysine-residue (2-methylpropanoyl)transferase, Isobutyryl-CoA forming
   CoA + S-(2-Methylpropanoyl)-dihydrolipoamide -> Dihydrolipoamide + Isobutyryl-CoA  (_m)
   Genes: APT_5897

16. 2-methylacyl-coa dehydrogenase, 2-Methylprop-2-enoyl-CoA forming
   FAD + Isobutyryl-CoA -> FADH2 + 2-Methylprop-2-enoyl-CoA  (_m)
   Genes: APT_2707 or APT_2334 or APT_1842

17. enoyl-coa hydratase, 3-Hydroxyisobutyryl-CoA forming
   H2O + 2-Methylprop-2-enoyl-CoA -> (S)-3-Hydroxyisobutyryl-CoA  (_m)
   Genes: APT_4231 or APT_7657 or APT_2396 or APT_2404

18. 3-hydroxyisobutyryl-coa hydrolase, mitochondrial, EC 3.1.2.4
   H2O + (S)-3-Hydroxyisobutyryl-CoA -> CoA + H+ + (S)-3-Hydroxyisobutyrate  (_m)
   Genes: APT_7358

19. 3-Hydroxy-2-methylpropanoate:NAD+ oxidoreductase, EC 1.1.1.31, 1.1.1.35
   NAD+ + (S)-3-Hydroxyisobutyrate <-> H+ + NADH + (S)-Methylmalonate semialdehyde  (_m)
   Genes: APT_6855 or APT_9054 or APT_4552

20. aldehyde dehydrogenase (NAD+), EC 1.2.1.3
   H2O + NAD+ + (S)-Methylmalonate semialdehyde -> 2 H+ + NADH + Methylmalonate  (_m)
   Genes: APT_7601 or APT_4217 or APT_3032 or APT_10040 or APT_7601 or APT_7601 or APT_9452 or APT_10395 or APT_5004 or APT_7601 or APT_2481 or APT_4497

21. methylmalonate:CoA ligase (AMP-forming)
   ATP + CoA + Methylmalonate -> AMP + Diphosphate + mmcoa-R  (_m)
   Genes: APT_8073 or APT_9820

22. methylmalonate-semialdehyde dehydrogenase (acylating), EC 1.2.1.27
   CoA + NAD+ + (S)-Methylmalonate semialdehyde -> CO2 + NADH + Propanoyl-CoA  (_m)
   Genes: APT_5340

23. 3-hydroxyisobutyryl-CoA hydrolase, mitochondrial, EC 3.1.2.4
   H2O [_m] + (S)-3-Hydroxyisobutyryl-CoA [_m] -> CoA [_m] + H+ [_m] + 3-Hydroxy-2-methylpropanoate [_x]

24. 3-hydroxyisobutyrate dehydrogenase, mitochondrial, EC 1.1.1.31
   NAD+ [_m] + 3-Hydroxy-2-methylpropanoate [_x] -> H+ [_m] + NADH [_m] + 2-Methyl-3-oxopropanoate [_x]

25. 3-methyl-2-oxobutanoate dehydrogenase, 4-Methyl-2-oxopentanoate transforming
   4-Methyl-2-oxopentanoate + H+ + Thiamine diphosphate -> CO2 + 3-Methyl-1-hydroxybutyl-ThPP  (_m)
   Genes: APT_636 and APT_1529

26. 3-methyl-2-oxobutanoate dehydrogenase, 3-Methyl-1-hydroxybutyl-ThPP transforming
   Lipoamide + 3-Methyl-1-hydroxybutyl-ThPP -> Thiamine diphosphate + S-(3-Methylbutanoyl)-dihydrolipoamide  (_m)
   Genes: APT_636 and APT_1529

27. dihydrolipoyllysine-residue (2-methylpropanoyl)transferase, Isovaleryl-CoA forming
   CoA + S-(3-Methylbutanoyl)-dihydrolipoamide -> Dihydrolipoamide + Isovaleryl-CoA  (_m)
   Genes: APT_5897

28. isovaleryl-coa dehydrogenase
   FAD + Isovaleryl-CoA -> FADH2 + 3-Methylbut-2-enoyl-CoA  (_m)
   Genes: APT_2707 or APT_2334 or APT_1842 or APT_2035 or APT_10962

29. enoyl-coa hydratase, 3-Hydroxyisovaleryl-CoA forming
   H2O + 3-Methylbut-2-enoyl-CoA <-> 3-Hydroxyisovaleryl-CoA  (_m)
   Genes: APT_4231 or APT_7657 or APT_2396 or APT_2404

30. methylcrotonoyl-coa carboxylase, EC 6.4.1.4
   ATP + Bicarbonate + 3-Methylbut-2-enoyl-CoA -> ADP + Phosphate + 3-Methylglutaconyl-CoA  (_m)
   Genes: APT_9003 or APT_9003 or APT_11170 or (APT_658 and APT_6808)

31. methylglutaconyl-coa hydratase
   Hydroxymethylglutaryl CoA <-> H2O + 3-Methylglutaconyl-CoA  (_m)
   Genes: APT_551

32. 2-oxoisovalerate dehydrogenase (acylating; 3-methyl-2-oxopentanoate), mitochondrial, EC 1.2.1, 1.2.1.25
   (S)-3-Methyl-2-oxopentanoate + CoA + NAD+ -> CO2 + NADH + (S)-2-Methylbutanoyl-CoA  (_m)
   Genes: APT_1529 and APT_636

33. Leucine transaminase  mitochondrial, EC 2.6.1.42, 2.6.1.6, 2.6.1.67
   2-Oxoglutarate + L-Leucine <-> 4-Methyl-2-oxopentanoate + L-Glutamate  (_m)
   Genes: APT_4768 or APT_4768 or APT_4768

34. Acetolactate synthase  mitochondrial, EC 2.2.1.6
   H+ + 2 Pyruvate -> (S)-2-Acetolactate + CO2  (_m)
   Genes: APT_2811 and APT_4431

35. Acetohydroxy acid isomeroreductase  mitochondrial, EC 1.1.1.383, 1.1.1.86
   (S)-2-Acetolactate + H+ + NADPH -> (R)-2,3-Dihydroxy-3-methylbutanoate + NADP+  (_m)
   Genes: APT_7640 or APT_2842 or APT_5258

36. Dihydroxy acid dehydratase  2 3 dihydroxy 3 methylbutanoate   mitochondrial, EC 4.2.1.9
   (R)-2,3-Dihydroxy-3-methylbutanoate -> 3-Methyl-2-oxobutanoate + H2O  (_m)
   Genes: APT_8308 or APT_8959 or APT_9759 or APT_10680

37. Isoleucine transaminase, EC 2.6.1.42
   2-Oxoglutarate + L-Isoleucine <-> (S)-3-Methyl-2-oxopentanoate + L-Glutamate  (_c)
   Genes: APT_3165

38. Leucine transaminase, EC 2.6.1.42, 2.6.1.6, 2.6.1.67
   2-Oxoglutarate + L-Leucine <-> 4-Methyl-2-oxopentanoate + L-Glutamate  (_c)
   Genes: APT_7227

39. Valine transaminase, EC 2.6.1.42, 2.6.1.6
   2-Oxoglutarate + L-Valine <-> 3-Methyl-2-oxobutanoate + L-Glutamate  (_c)
   Genes: APT_3722 or APT_790

40. 2-isopropylmalate synthase, EC 2.3.3.13
   3-Methyl-2-oxobutanoate + Acetyl-CoA + H2O -> 3-Carboxy-3-hydroxy-4-methylpentanoate + CoA + H+  (_c)
   Genes: APT_5407

41. 2-isopropylmalate hydratase, EC 4.2.1.33
   2-Isopropylmaleate + H2O <-> 3-Carboxy-3-hydroxy-4-methylpentanoate  (_c)
   Genes: APT_2382

42. 3-isopropylmalate dehydrogenase, EC 1.1.1.85
   3-Carboxy-2-hydroxy-4-methylpentanoate + NAD+ -> 3-Carboxy-4-methyl-2-oxopentanoate + H+ + NADH  (_c)
   Genes: APT_5191

43. 2-Oxo-4-methyl-3-carboxypentanoate decarboxylation, EC 1.1.1.85
   3-Carboxy-4-methyl-2-oxopentanoate + H+ -> 4-Methyl-2-oxopentanoate + CO2  (_c)
   Genes: APT_5675 or APT_5675

44. 3-isopropylmalate dehydratase, EC 4.2.1.33
   3-Carboxy-2-hydroxy-4-methylpentanoate <-> 2-Isopropylmaleate + H2O  (_c)
   Genes: APT_2260 or APT_5145

45. 2 oxo 4 methyl 3 carboxypentanoate decarboxylation, EC 1.1.1.85
   3-Carboxy-4-methyl-2-oxopentanoate + H+ -> 4-Methyl-2-oxopentanoate + CO2  (_m)
   Genes: APT_2260 or APT_5145

46. Valine transaminase  mitochondiral, EC 2.6.1.42, 2.6.1.6
   2-Oxoglutarate + L-Valine -> 3-Methyl-2-oxobutanoate + L-Glutamate  (_m)
   Genes: APT_5258

47. dihydroxy-acid dehydratase
   (R)-2,3-Dihydroxy-3-methylpentanoate -> (S)-3-Methyl-2-oxopentanoate + H2O  (_c)
   Genes: APT_8308 or APT_8959 or APT_10680 or APT_9759

48. dihydroxy-acid dehydratase, 3-Methyl-2-oxobutanoate
   (R)-2,3-Dihydroxy-3-methylbutanoate -> 3-Methyl-2-oxobutanoate + H2O  (_c)
   Genes: APT_8308 or APT_8959 or APT_10680 or APT_9759

49. hydroxymethylglutaryl-coa synthase, EC 2.3.3.10
   Acetoacetyl-CoA + Acetyl-CoA + H2O -> CoA + Hydroxymethylglutaryl CoA  (_c)
   Genes: APT_4449

50. valine---tRNA ligase
   ATP + TRNA(Val) + L-Valine -> AMP + Diphosphate + L-Valyl-tRNA(Val)  (_c)
   Genes: APT_5498 or APT_5498

51. Hydroxymethylglutaryl-CoA lyase, EC 4.1.3.4
   Hydroxymethylglutaryl CoA -> Acetyl-CoA + Acetoacetate  (_m)

Genes: APT_2811, APT_4431, APT_8308, APT_8959, APT_9759, APT_10680, APT_3165, APT_4768, APT_5191, APT_2260, APT_5145, APT_2382, APT_5407, APT_7640, APT_2842, APT_5258, APT_4230, APT_7227, APT_5675, APT_3722, APT_790, APT_3024, APT_9321, APT_7601, APT_4217, APT_3032, APT_10040, APT_9452, APT_10395, APT_5004, APT_2481, APT_4497, APT_5897, APT_4231, APT_7657, APT_2396, APT_2404, APT_7358, APT_6855, APT_9054, APT_4552, APT_2707, APT_2334, APT_1842, APT_2035, APT_10962, APT_9003, APT_11170, APT_658, APT_6808, APT_551, APT_4449, APT_5340, APT_636, APT_1529, APT_5498, APT_8073, APT_9820

Subsystem: Valine, Leucine, and Isoleucine Metabolism